Vitamin A metabolism in Homo sapiens
Subsystem of ecModel (SysBioChalmers/EnzymeConstrained_humanModels), a genome-scale metabolic model of Homo sapiens. It holds 5 reactions and 9 genes.
The model file names no subsystems; reactions are grouped by the subsystem or pathway that their identifiers have in BiGG, VMH, KEGG or MetaCyc, so a group may be only a fragment of its pathway.

1. Retinol Dehydrogenase (9-Cis, NADPH) (arm) (arm_RDH2a)
   9-cis-retinol + NADP+ → pmet_RDH2a  (cytosol)
   Genes: RDH11 or RDH8 or RDH12 or RDH13 or SDR16C5 or RDH14

2. Lecithin Retinol Acyltransferase (No1) (LRATNo1)
   PC-LD pool [cytosol] + retinol [cytosol] + 6.87569e-06 prot_O95237 [extracellular] → 2-lysolecithin pool [cytosol] + Fatty Acid Retinol [cytosol]
   Genes: LRAT

3. Retinyl Ester Hydrolase (No1) (RETHNo1)
   H2O [cytosol] + Fatty Acid Retinol [cytosol] + 3.10945e-08 prot_P41247 [extracellular] → H+ [cytosol] + retinol [cytosol] + R Total 2 Position [cytosol]
   Genes: PNPLA4

4. Retinol Dehydrogenase (11-Cis, NADH) (No1) (RDH3No1)
   11-cis-retinol [cytosol] + NAD+ [cytosol] + 2.24014e-09 prot_Q92781 [extracellular] → 11-cis-retinal [cytosol] + H+ [cytosol] + NADH [cytosol]
   Genes: RDH5

5. Retinol Dehydrogenase (11-Cis, NADH) (reversible) (No1) (RDH3_REVNo1)
   11-cis-retinal [cytosol] + H+ [cytosol] + NADH [cytosol] + 2.24014e-09 prot_Q92781 [extracellular] → 11-cis-retinol [cytosol] + NAD+ [cytosol]
   Genes: RDH5